AGORA2 Acinetobacter baumannii SDF: Biotin metabolism
Organism: Acinetobacter baumannii SDF
15 reactions and 7 genes.

reaction | equation | compartment | EC | gene rule | PMID
AOXSr: 8-amino-7-oxononanoate synthase | L-alanine + H+ + Pimeloyl-CoA <-> 8-Amino-7-oxononanoate + CO2 + CoA | cytosol | 2.3.1.47 | - | -
AMAOTr: adenosylmethionine-8-amino-7-oxononanoate transaminase | 8-Amino-7-oxononanoate + S-Adenosyl-L-methionine <-> S-Adenosyl-4-methylthio-2-oxobutanoate + 7,8-Diaminononanoate | cytosol | 2.6.1.62 | 509170.6.2519.peg | -
DBTS: dethiobiotin synthase | ATP + CO2 + 7,8-Diaminononanoate -> ADP + Dethiobiotin + 3 H+ + phosphate | cytosol | 6.3.3.3 | 509170.6.2516.peg | -
BTS4: Biotin synthase | S-Adenosyl-L-methionine + Dethiobiotin + Sulfur -> Biotin + 5-Deoxyadenosine + H+ + L-methionine | cytosol | 2.8.1.6 | 509170.6.2030.peg | -
BTNCLi: biotin-carboxyl-carrier-protein:carbon-dioxide ligase (ADP-forming) | Holocarboxylase (biotin covalent bound to Lys residue of apoC) + ATP + Bicarbonate -> ADP + Carboxybiotin-carboxyl-carrier protein + H+ + phosphate | cytosol | - | (Acinetobacter_baumannii_SDF__.RAST.CDS.2181 or Acinetobacter_baumannii_SDF__.RAST.CDS.2115) and (Acinetobacter_baumannii_SDF__.RAST.CDS.2114 or Acinetobacter_baumannii_SDF__.RAST.CDS.2181) and unknown genes | -
MALCOAMT: Malonyl-CoA methyltransferase BioC | S-Adenosyl-L-methionine + Malonyl-CoA -> S-Adenosyl-L-homocysteine + Malonyl-CoA methyl ester | cytosol | 2.1.1.197 | - | -
MALCOACD: Malonyl-CoA condensation catalyzed by FabH | H+ + Malonyl-[acyl-carrier protein] + Malonyl-CoA methyl ester -> 3-ketoglutaryl-ACP methyl ester + CO2 + CoA | cytosol | - | - | -
3OAACPR1: 3-ketoacyl-ACP-reductase (FabG) | 3-ketoglutaryl-ACP methyl ester + H+ + NADPH -> 3-hydroxyglutaryl-ACP methyl ester + NADP+ | cytosol | - | - | -
3HACPR1: 3-hydroxyacyl-ACP-dehydratase (FabZ) | 3-hydroxyglutaryl-ACP methyl ester -> Enoylglutaryl-ACP methyl ester + H2O | cytosol | - | - | -
EACPR1: Enoyl-ACP-reductase (FabI) | Enoylglutaryl-ACP methyl ester + H+ + NADPH -> Glutaryl-ACP methyl ester + NADP+ | cytosol | - | - | -
GACPCD: Glutaryl-ACP condensation catalyzed by FabB or FabF | Glutaryl-ACP methyl ester + H+ + Malonyl-[acyl-carrier protein] -> 3-ketopimeloyl-ACP methyl ester + acyl carrier protein + CO2 | cytosol | - | - | -
3OAACPR2: 3-ketoacyl-ACP-reductase (FabG) | 3-ketopimeloyl-ACP methyl ester + H+ + NADPH -> 3-hydroxypimeloyl-ACP methyl ester + NADP+ | cytosol | - | - | -
3HACPR2: 3-hydroxyacyl-ACP-dehydratase (FabZ) | 3-hydroxypimeloyl-ACP methyl ester -> Enoylpimeloyl-ACP methyl ester + H2O | cytosol | - | - | -
EACPR2: Enoyl-ACP-reductase (FabI) | Enoylpimeloyl-ACP methyl ester + H+ + NADPH -> NADP+ + Pimeloyl-ACP methyl ester | cytosol | - | - | -
PMACPME: Cleavage of ester from pimeloyl-ACP methyl ester (BioH) | H2O + Pimeloyl-ACP methyl ester -> H+ + methanol + Pimeloyl-ACP | cytosol | 3.1.1.85 | 509170.6.2520_5.peg | -